Path2Models BMID000000142236: Ether lipid metabolism
Organism: Listeria monocytogenes serotype 7 str. SLCC2482
2 reactions and 1 gene.
The model assigns no subsystems; reactions are grouped by the KEGG pathway of their KEGG reaction, so a group may be only a fragment of its pathway. Arrows are two-way because the pipeline did not curate directions.

reaction | equation | compartment | EC | gene rule | PMID
MNXR17265_i: Plasmenylethanolamine ethanolamine phosphohydrolase | H(+) + phosphoethanolamine + 1-O-(alk-1-enyl)-2-O-acylglycerol ⇌ 1-(alk-1-enyl)-2-acyl-sn-glycero-3-phosphoethanolamine + H2O | intracellular | 3.1.4.3 | LMOSLCC2482_0205 | -
MNXR17268_i: R07384 | H(+) + 1-(alk-1-enyl)-2-acyl-sn-glycero-3-phosphoethanolamine + CMP ⇌ 1-O-(alk-1-enyl)-2-O-acylglycerol + CDP-ethanolamine(1-) | intracellular | 2.7.8.1 | LMOSLCC2482_0205 | -